Geraniol degradation in Escherichia coli 2726800
Subsystem of AGORA2 Escherichia coli 2726800, a genome-scale metabolic model of Escherichia coli 2726800, version 2.01. It holds 4 reactions and 9 genes.

reaction | equation | compartment | EC | gene rule | PMID
geranyl-diphosphate diphosphate-lyase [(3R)-linalool-forming] | Geranyl diphosphate + H2O <=> (3R)-Linalool + Diphosphate | cytosol | - | WP_000424181.1 or EC2726800_RS06280 | -
geranial:NAD+ oxidoreductase | H2O + NAD+ + trans-Citral <=> Geranic acid + 2 H+ + NADH | cytosol | - | WP_001289162.1 or EC2726800_RS21130 or WP_001508008.1 | -
3-hydroxy-5-methylhex-4-enoyl-CoA:NAD+ oxidoreductase | 3-Hydroxy-5-methylhex-4-enoyl-CoA + NAD+ <=> 5-Methyl-3-oxo-4-hexenoyl-CoA + H+ + NADH | cytosol | - | EC2726800_RS23510 or EC2726800_RS14980 | -
3-hydroxy-3-(4-methylpent-3-en-1-yl)glutaryl-CoA acetate-lyase | 3-Hydroxy-3-(4-methylpent-3-en-1-yl)glutaryl-CoA <=> 7-Methyl-3-oxo-6-octenoyl-CoA + Acetate | cytosol | - | EC2726800_RS20105 or WP_000224721.1 | -

Genes: WP_000424181.1, EC2726800_RS06280, WP_001289162.1, EC2726800_RS21130, WP_001508008.1, EC2726800_RS23510, EC2726800_RS14980, EC2726800_RS20105, WP_000224721.1